1316413.3 (emmamglass/PATHGENN): Peptidoglycan biosynthesis
Organism: Streptococcus salivarius
7 reactions and 8 genes.
The model file names no subsystems; reactions are grouped by the subsystem or pathway that their identifiers have in BiGG, VMH, KEGG or MetaCyc, so a group may be only a fragment of its pathway.
Gene identifiers with a prefix, such as ssr:SALIVB_0192, appear to be sequence matches in KEGG and can belong to other species.

1. Undecaprenyl-diphosphate phosphohydrolase (rxn03901_c), EC 3.6.1.27
   Bactoprenyl diphosphate + H2O -> Phosphate + Undecaprenylphosphate + 2 H+  (cytosol)
   Genes: ssr:SALIVB_0192 or ssah:HSISS4_00216

2. Udpmurac(Oyl-L-Ala-D-Gamma-Glu-L-Lys-D-Ala-D-Ala):Undecaprenyl-Phosphate Phospho-N-Acetylmuramoyl-Pentapeptide-Transferase (rxn03903_c), EC 2.7.8.13
   UDPMurAc(oyl-L-Ala-D-gamma-Glu-L-Lys-D-Ala-D-Ala) + Undecaprenylphosphate <-> UMP + MurAc(oyl-L-Ala-D-gamma-Glu-L-Lys-D-Ala-D-Ala)-diphospho- undecaprenol  (cytosol)
   Genes: stj:SALIVA_1757

3. Udp-N-Acetylmuramoyl-L-Alanyl-Gamma-D-Glutamyl-Meso-2,6-Diaminopimeloyl-D-Alanyl-D-Alanine:Undecaprenyl-Phosphate Phospho-N-Acetylmuramoyl-Pentapeptide-Transferase (rxn03904_c), EC 2.7.8.13
   Undecaprenylphosphate + UDP-N-acetylmuramoyl-L-alanyl-D-glutamyl-6-carboxy-L-lysyl-D-alanyl- D-alanine <-> UMP + Undecaprenyl-diphospho-N-acetylmuramoyl-L-alanyl-D-glutamyl-meso-2-6-diaminopimeloyl-D-alanyl-D-alanine  (cytosol)
   Genes: stj:SALIVA_1757

4. Udp-N-Acetyl-D-Glucosamine:Undecaprenyl-Diphospho-N-Acetylmuramoyl-L-Alanyl-Gamma-D-Glutamyl-Meso-2,6-Diaminopimeloyl-D-Alanyl-D-Alanine 4-Beta-N-Acetylglucosaminlytransferase (rxn03408_c), EC 2.4.1.227
   Undecaprenyl-diphospho-N-acetylmuramoyl-L-alanyl-D-glutamyl-meso-2-6-diaminopimeloyl-D-alanyl-D-alanine + UDP-N-acetylglucosamine <-> Undecaprenyl-diphospho-N-acetylmuramoyl--N-acetylglucosamine-L-ala-D-glu-meso-2-6-diaminopimeloyl-D-ala-D-ala + UDP  (cytosol)
   Genes: ssah:HSISS4_00684

5. Udp-N-Acetyl-D-Glucosamine:N-Acetyl-Alpha-D-Muramyl(Oyl-L-Ala-Gamma-D-Glu-L-Lys-D-Ala-D-Ala)-Diphosphoundecaprenol 4-Beta-N-Acetylglucosaminlytransferase (rxn03933_c), EC 2.4.1.227
   MurAc(oyl-L-Ala-D-gamma-Glu-L-Lys-D-Ala-D-Ala)-diphospho- undecaprenol + UDP-N-acetylglucosamine <-> Undecaprenyl-diphospho-N-acetylmuramoyl-(N-acetylglucosamine)-L-alanyl-gamma-D-glutamyl-L-lysyl-D-alanyl-D-alanine + UDP  (cytosol)
   Genes: ssah:HSISS4_00684

6. Udp-N-Acetylmuramoyl-L-Alanyl-D-Glutamate:L-Lysine Gamma-Ligase (Adp-Forming) (rxn02009_c), EC 6.3.2.7
   L-Lysine + UDP-N-acetylmuramoyl-L-alanyl-D-glutamate + ATP -> UDP-N-acetylmuramoyl-L-alanyl-D-glutamyl-L-lysine + ADP + Phosphate + H+  (cytosol)
   Genes: ssah:HSISS4_00276

7. Udp-N-Acetylmuramoyl-L-Alanyl-D-Glutamyl-L-Lysine:Alanyl-D-Alanine Ligase (Adp-Forming) (rxn03140_c), EC 6.3.2.10
   ATP + Ala-Ala + UDP-N-acetylmuramoyl-L-alanyl-D-glutamyl-L-lysine <-> UDP-N-acetylmuramoyl-L-alanyl-D-glutamyl-L-lysyl-D-alanyl-D-alanine + ADP + Phosphate + H+  (cytosol)
   Genes: ssah:HSISS4_01480 or halk:CUU95_12670 or slac:SKTS_14590

Genes: ssr:SALIVB_0192, ssah:HSISS4_00216, ssah:HSISS4_00276, ssah:HSISS4_00684, ssah:HSISS4_01480, halk:CUU95_12670, slac:SKTS_14590, stj:SALIVA_1757